One subsystem of SRR9205931.asm1 (Gibbons-Lab/2021_microbiome_course_data), a genome-scale metabolic model of an organism or community that the file does not name: 118 reactions and 59 genes.
The model file names no subsystems; reactions are grouped by the subsystem or pathway that their identifiers have in BiGG, VMH, KEGG or MetaCyc, so a group may be only a fragment of its pathway.

1. 2',3'-cyclic-nucleotide phosphodiesterase (UMP) (periplasm), EC 3.1.4.16
   2',3'-Cyclic UMP + H2O → 3 UMP + H+  (periplasm)
   Genes: k141_18_3

2. 3'-nucleotidase (UMP) (periplasm), EC 3.1.3.6
   3 UMP + H2O → Phosphate + Uridine  (periplasm)
   Genes: k141_18_3 or k141_40_73

3. 2',3'-cyclic-nucleotide phosphodiesterase (CMP) (periplasm), EC 3.1.4.16
   2',3'-Cyclic CMP + H2O → 3 CMP + H+  (periplasm)
   Genes: k141_18_3

4. 3'-nucleotidase (CMP) (periplasm), EC 3.1.3.6
   3 CMP + H2O → Cytidine + Phosphate  (periplasm)
   Genes: k141_18_3 or k141_40_73

5. 2',3'-cyclic-nucleotide phosphodiesterase (AMP) (periplasm), EC 3.1.4.16
   2',3'-Cyclic AMP + H2O → 3 AMP + H+  (periplasm)
   Genes: k141_18_3

6. 3'-nucleotidase (AMP) (periplasm), EC 3.1.3.6
   3 AMP + H2O → Adenosine + Phosphate  (periplasm)
   Genes: k141_18_3 or k141_40_73

7. 2',3'-cyclic-nucleotide phosphodiesterase (GMP) (periplasm), EC 3.1.4.16
   2',3'-Cyclic GMP + H2O → Guanosine 3 phosphate + H+  (periplasm)
   Genes: k141_18_3

8. 3'-nucleotidase (GMP) (periplasm), EC 3.1.3.6
   Guanosine 3 phosphate + H2O → Guanosine + Phosphate  (periplasm)
   Genes: k141_18_3 or k141_40_73

9. Adenylate kinase, EC 2.7.4.3
   AMP + ATP ⇌ 2 ADP  (cytosol)
   Genes: k141_11_27

10. Adentylate kinase (GTP), EC 2.7.4.10, 2.7.4.4
   AMP + GTP ⇌ ADP + GDP  (cytosol)
   Genes: k141_11_27

11. Adenylate cyclase, EC 4.6.1.1
   ATP → CAMP + Diphosphate  (cytosol)

12. 3',5'-cyclic-nucleotide phosphodiesterase, EC 3.1.4.17, 3.1.4.53
   CAMP + H2O → AMP + H+  (cytosol)
   Genes: k141_73_132

13. ADPribose diphosphatase, EC 3.6.1.13
   ADPribose + H2O → AMP + 2 H+ + Alpha-D-Ribose 5-phosphate  (cytosol)
   Genes: k141_14_113

14. AMP nucleosidase, EC 3.2.2.4
   AMP + H2O → Adenine + Alpha-D-Ribose 5-phosphate  (cytosol)
   Genes: k141_60_27

15. Adenine phosphoribosyltransferase, EC 2.4.2.7, 2.4.2.8
   Adenine + 5-Phospho-alpha-D-ribose 1-diphosphate → AMP + Diphosphate  (cytosol)
   Genes: k141_10_130 or k141_11_28 or k141_19_64 or k141_40_99

16. Purine-nucleoside phosphorylase (Adenosine), EC 2.4.2.1
   Adenosine + Phosphate ⇌ Adenine + Alpha-D-Ribose 1-phosphate  (cytosol)
   Genes: k141_24_13 or k141_64_5

17. Purine-nucleoside phosphorylase (Deoxyadenosine), EC 2.4.2.1
   Deoxyadenosine + Phosphate ⇌ 2-Deoxy-D-ribose 1-phosphate + Adenine  (cytosol)
   Genes: k141_24_13 or k141_64_5

18. Deoxyuridine phosphorylase, EC 2.4.2.1, 2.4.2.2, 2.4.2.3, 2.4.2.4
   Deoxyuridine + Phosphate ⇌ 2-Deoxy-D-ribose 1-phosphate + Uracil  (cytosol)
   Genes: k141_24_13 or k141_64_5

19. Purine-nucleoside phosphorylase (Deoxyguanosine), EC 2.4.2.1, 2.4.2.4
   Deoxyguanosine + Phosphate ⇌ 2-Deoxy-D-ribose 1-phosphate + Guanine  (cytosol)
   Genes: k141_24_13 or k141_64_5

20. Purine-nucleoside phosphorylase (Deoxyinosine), EC 2.4.2.1, 2.4.2.4
   Deoxyinosine + Phosphate ⇌ 2-Deoxy-D-ribose 1-phosphate + Hypoxanthine  (cytosol)
   Genes: k141_24_13 or k141_64_5

21. Thymidine phosphorylase, EC 2.4.2.2, 2.4.2.4
   Phosphate + Thymidine ⇌ 2-Deoxy-D-ribose 1-phosphate + Thymine  (cytosol)
   Genes: k141_64_5

22. Hypoxanthine phosphoribosyltransferase (Hypoxanthine), EC 2.4.2.8
   Hypoxanthine + 5-Phospho-alpha-D-ribose 1-diphosphate → IMP + Diphosphate  (cytosol)
   Genes: k141_11_28

23. 5'-nucleotidase (IMP), EC 3.1.3.5, 3.1.3.99
   H2O + IMP → Inosine + Phosphate  (cytosol)
   Genes: k141_16_101

24. Purine-nucleoside phosphorylase (Inosine), EC 2.4.2.1, 2.4.2.15
   Inosine + Phosphate ⇌ Hypoxanthine + Alpha-D-Ribose 1-phosphate  (cytosol)
   Genes: k141_24_13 or k141_64_5

25. Purine-nucleoside phosphorylase (Guanosine), EC 2.4.2.1, 2.4.2.15
   Guanosine + Phosphate ⇌ Guanine + Alpha-D-Ribose 1-phosphate  (cytosol)
   Genes: k141_24_13 or k141_64_5

26. Guanine deaminase, EC 3.5.4.3
   Guanine + H2O + H+ → Ammonium + Xanthine  (cytosol)
   Genes: k141_56_262

27. Purine-nucleoside phosphorylase (Xanthosine), EC 2.4.2.-, 2.4.2.1
   Phosphate + Xanthosine ⇌ Alpha-D-Ribose 1-phosphate + Xanthine  (cytosol)
   Genes: k141_24_13 or k141_64_5

28. Xanthine phosphoribosyltransferase, EC 2.4.2.22, 2.4.2.8
   5-Phospho-alpha-D-ribose 1-diphosphate + Xanthine → Diphosphate + Xanthosine 5'-phosphate  (cytosol)
   Genes: k141_11_28 or k141_19_64

29. 5'-nucleotidase (XMP), EC 3.1.3.5
   H2O + Xanthosine 5'-phosphate → Phosphate + Xanthosine  (cytosol)
   Genes: k141_16_101 or k141_61_17

30. Guanine phosphoribosyltransferase, EC 2.4.2.22, 2.4.2.7, 2.4.2.8
   Guanine + 5-Phospho-alpha-D-ribose 1-diphosphate → GMP + Diphosphate  (cytosol)
   Genes: k141_10_130 or k141_11_28 or k141_40_99

31. Guanylate kinase (GMP:ATP), EC 2.7.4.8
   ATP + GMP ⇌ ADP + GDP  (cytosol)
   Genes: k141_68_109

32. 5'-nucleotidase (GMP), EC 3.1.3.5
   GMP + H2O → Guanosine + Phosphate  (cytosol)
   Genes: k141_16_101 or k141_61_17

33. Dihydrouracil dehydrogenase (NAD), EC 1.3.1.1
   5,6-dihydrouracil + NAD+ ⇌ H+ + NADH + Uracil  (cytosol)
   Genes: k141_73_62

34. Uracil phosphoribosyltransferase, EC 2.4.2.9
   5-Phospho-alpha-D-ribose 1-diphosphate + Uracil → Diphosphate + UMP  (cytosol)
   Genes: k141_14_227

35. 5'-nucleotidase (UMP), EC 3.1.3.5
   H2O + UMP → Phosphate + Uridine  (cytosol)
   Genes: k141_16_101 or k141_61_17

36. Uridine kinase  ATPUridine, EC 2.7.1.213, 2.7.1.48
   ATP + Uridine → ADP + H+ + UMP  (cytosol)
   Genes: k141_14_85 or k141_56_207

37. UMP kinase, EC 2.7.4.14, 2.7.4.22, 2.7.4.4
   ATP + UMP ⇌ ADP + UDP  (cytosol)
   Genes: k141_16_43 or k141_68_71 or k141_73_64 or (k141_16_43 and k141_68_71)

38. Uridine kinase (GTP:Uridine), EC 2.7.1.48
   GTP + Uridine → GDP + H+ + UMP  (cytosol)
   Genes: k141_14_85 or k141_56_207

39. Ap4A synthetase, EC 2.7.7
   2 ATP + H+ → P1,P4-Bis(5'-adenosyl) tetraphosphate + Diphosphate  (cytosol)
   Genes: k141_17_51 or k141_68_34

40. Ap4A hydrolase, EC 3.6.1.41
   P1,P4-Bis(5'-adenosyl) tetraphosphate + H2O → 2 ADP + 2 H+  (cytosol)

41. ATP amine hydrolysis (spontaneous), EC 3.5.4.17, 3.5.4.18
   ATP + H2O + H+ → ITP + Ammonium  (cytosol)
   Genes: none (spontaneous)

42. Adentylate kinase (ITP)
   AMP + ITP ⇌ ADP + IDP  (cytosol)
   Genes: k141_11_27

43. Nucleoside-triphosphatase (ITP), EC 3.6.1.5
   H2O + ITP → H+ + IDP + Phosphate  (cytosol)
   Genes: k141_16_41

44. Nucleoside triphosphate pyrophosphorylase (itp), EC 3.6.1.-, 3.6.1.8, 3.6.1.9
   H2O + ITP → H+ + IMP + Diphosphate  (cytosol)
   Genes: k141_10_13 or k141_73_17

45. Cytosine deaminase, EC 3.5.4.1
   Cytosine + H2O + H+ → Ammonium + Uracil  (cytosol)
   Genes: k141_16_51

46. Cytidylate kinase (CMP), EC 2.7.4.14, 2.7.4.25
   ATP + CMP ⇌ ADP + CDP  (cytosol)
   Genes: k141_68_71 or k141_73_64

47. Nucleoside-diphosphate kinase (ATP:CDP), EC 2.7.4.6
   ATP + CDP ⇌ ADP + CTP  (cytosol)
   Genes: k141_11_27 or k141_47_49

48. Nucleoside-triphosphatase (CTP), EC 3.6.1.15, 3.6.1.5
   CTP + H2O → CDP + H+ + Phosphate  (cytosol)
   Genes: k141_16_41

49. Pyruvate kinase(4), EC 2.7.1.40
   CDP + H+ + Phosphoenolpyruvate → CTP + Pyruvate  (cytosol)
   Genes: k141_14_281

50. Nucleoside triphosphate pyrophosphorylase (ctp), EC 3.6.1.65, 3.6.1.8, 3.6.1.9
   CTP + H2O → CMP + H+ + Diphosphate  (cytosol)
   Genes: k141_73_17

51. Ribonucleoside triphosphate reductase  CTP, EC 1.17.4.2
   CTP + Reduced thioredoxin → DCTP + H2O + Oxidized thioredoxin  (cytosol)
   Genes: k141_16_56 or k141_68_123 or k141_68_124

52. DCTP deaminase, EC 3.5.4.13
   DCTP + H2O + H+ → DUTP + Ammonium  (cytosol)
   Genes: k141_73_95

53. DUTP diphosphatase, EC 3.6.1.-, 3.6.1.23, 3.6.1.9
   DUTP + H2O → DUMP + H+ + Diphosphate  (cytosol)
   Genes: k141_31_45 or k141_73_17

54. 5'-nucleotidase (dUMP), EC 3.1.3.5, 3.1.3.89
   DUMP + H2O → Deoxyuridine + Phosphate  (cytosol)
   Genes: k141_16_101 or k141_61_17

55. Deoxyuridine kinase (ATP:Deoxyuridine), EC 2.7.1.145, 2.7.1.21
   ATP + Deoxyuridine → ADP + DUMP + H+  (cytosol)
   Genes: k141_18_56

56. Thymidylate synthase, EC 2.1.1.45
   DUMP + 5,10-Methylenetetrahydrofolate → 7,8-Dihydrofolate + DTMP  (cytosol)
   Genes: k141_68_85

57. DTMP kinase, EC 2.7.4.12, 2.7.4.13, 2.7.4.9
   ATP + DTMP ⇌ ADP + DTDP  (cytosol)

58. Nucleoside-diphosphate kinase (ATP:dTDP), EC 2.7.4.6
   ATP + DTDP ⇌ ADP + DTTP  (cytosol)
   Genes: k141_11_27 or k141_47_49

59. Nucleoside triphosphate pyrophosphorylase (dttp), EC 3.6.1.19, 3.6.1.9
   DTTP + H2O → DTMP + H+ + Diphosphate  (cytosol)
   Genes: k141_43_35 or k141_73_17

60. 5'-nucleotidase (dTMP), EC 3.1.3.35, 3.1.3.5, 3.1.3.89
   DTMP + H2O → Phosphate + Thymidine  (cytosol)
   Genes: k141_16_101 or k141_61_17

61. Thymidine kinase (ATP:thymidine), EC 2.7.1.145, 2.7.1.21
   ATP + Thymidine → ADP + DTMP + H+  (cytosol)
   Genes: k141_18_56

62. Uridylate kinase (dUMP), EC 2.7.4.13, 2.7.4.4, 2.7.4.9
   ATP + DUMP ⇌ ADP + DUDP  (cytosol)
   Genes: k141_16_43 or k141_68_71

63. Nucleoside-diphosphate kinase (ATP:dUDP), EC 2.7.4.6
   ATP + DUDP ⇌ ADP + DUTP  (cytosol)
   Genes: k141_11_27 or k141_47_49

64. Nucleoside-diphosphate kinase (ATP:dCDP), EC 2.7.4.6
   ATP + DCDP ⇌ ADP + DCTP  (cytosol)
   Genes: k141_11_27 or k141_47_49

65. Nucleoside triphosphate pyrophosphorylase (dctp), EC 3.6.1.12, 3.6.1.65, 3.6.1.9
   DCTP + H2O → DCMP + H+ + Diphosphate  (cytosol)
   Genes: k141_73_17

66. Cytidylate kinase (dCMP), EC 2.7.4.13, 2.7.4.14, 2.7.4.25
   ATP + DCMP ⇌ ADP + DCDP  (cytosol)
   Genes: k141_68_71

67. 5'-nucleotidase (dCMP), EC 3.1.3.5, 3.1.3.89
   DCMP + H2O → Deoxycytidine + Phosphate  (cytosol)
   Genes: k141_16_101 or k141_61_17

68. Deoxycytidine deaminase, EC 3.5.4.5
   Deoxycytidine + H2O + H+ → Deoxyuridine + Ammonium  (cytosol)
   Genes: k141_73_95

69. Ribonucleoside-triphosphate reductase (CTP) (flavodoxin)
   CTP + Flavodoxin (reduced) - obsolete → DCTP + Flavodoxin (oxidized) - obsolete + H2O  (cytosol)
   Genes: k141_68_124 or (k141_61_25 and k141_68_124)

70. Ribonucleoside-diphosphate reductase (CDP), EC 1.17.4.1
   CDP + Reduced thioredoxin → DCDP + H2O + Oxidized thioredoxin  (cytosol)
   Genes: k141_16_56 or k141_17_10 or k141_56_223 or k141_67_28 or k141_68_16 or (k141_16_56 and k141_67_28) or (k141_56_223 and k141_67_28)

71. Diguanylate cyclase
   2 GTP → Cyclic diguanosine monophosphate + 2 Diphosphate  (cytosol)
   Genes: k141_16_15 or k141_17_19 or k141_19_26 or k141_57_22

72. GTP diphosphohydrolase, EC 3.6.1.5
   GTP + 2 H2O → GMP + 2 H+ + 2 Phosphate  (cytosol)
   Genes: k141_16_96

73. GTP amine hydrolysis (spontaneous)
   GTP + H2O + H+ → Ammonium + XTP  (cytosol)
   Genes: none (spontaneous)

74. Nucleoside triphosphate pyrophosphorylase (xtp), EC 3.6.1.-, 3.6.1.66
   H2O + XTP → H+ + Diphosphate + Xanthosine 5'-phosphate  (cytosol)
   Genes: k141_10_13 or k141_73_17

75. Guanylate cyclase, EC 4.6.1.1, 4.6.1.2
   GTP → 3',5'-Cyclic GMP + Diphosphate  (cytosol)
   Genes: k141_17_19

76. 3',5'-cyclic-nucleotide phosphodiesterase, EC 3.1.4.17, 3.1.4.35
   3',5'-Cyclic GMP + H2O → GMP + H+  (cytosol)
   Genes: k141_73_132

77. Linear diguanylate phosphodiesterase
   5-Phosphoguanylyl(3->5)guanosine + H2O → 2 GMP + H+  (cytosol)

78. Nucleoside-diphosphate kinase (ATP:GDP), EC 2.7.4.6
   ATP + GDP ⇌ ADP + GTP  (cytosol)
   Genes: k141_11_27 or k141_47_49

79. Nucleoside-diphosphate kinase (ATP:UDP), EC 2.7.4.6
   ATP + UDP ⇌ ADP + UTP  (cytosol)
   Genes: k141_11_27 or k141_47_49

80. Nucleoside triphosphate pyrophosphorylase (utp), EC 3.6.1.8, 3.6.1.9
   H2O + UTP → H+ + Diphosphate + UMP  (cytosol)
   Genes: k141_43_35 or k141_73_17

81. Ribonucleoside triphosphate reductase  UTP, EC 1.17.4.2
   Reduced thioredoxin + UTP → DUTP + H2O + Oxidized thioredoxin  (cytosol)
   Genes: k141_16_56 or k141_68_123 or k141_68_124

82. Ribonucleoside-triphosphate reductase (UTP) (flavodoxin)
   Flavodoxin (reduced) - obsolete + UTP → DUTP + Flavodoxin (oxidized) - obsolete + H2O  (cytosol)
   Genes: k141_68_124 or (k141_61_25 and k141_68_124)

83. Nicotinate-nucleotide adenylyltransferase, EC 2.7.7.1, 2.7.7.18
   ATP + H+ + Nicotinate D-ribonucleotide ⇌ Deamino-NAD+ + Diphosphate  (cytosol)
   Genes: k141_68_108

84. 5'-nucleotidase (UMP), EC 3.1.3.5
   H2O + UMP → Phosphate + Uridine  (periplasm)
   Genes: k141_40_73

85. 5'-nucleotidase (CMP), EC 3.1.3.5, 3.1.3.91
   CMP + H2O → Cytidine + Phosphate  (cytosol)
   Genes: k141_16_101 or k141_61_17

86. Cytidine deaminase, EC 3.5.4.5
   Cytidine + H2O + H+ → Ammonium + Uridine  (cytosol)
   Genes: k141_20_33

87. ATP:cytidine 5'-phosphotransferase, EC 2.7.1.213, 2.7.1.48
   ATP + Cytidine → ADP + CMP + H+  (cytosol)
   Genes: k141_14_85 or k141_56_207

88. Cytidine kinase (GTP), EC 2.7.1.213, 2.7.1.48
   Cytidine + GTP → CMP + GDP + H+  (cytosol)
   Genes: k141_14_85 or k141_56_207

89. 5'-nucleotidase (AMP), EC 3.1.3.5
   AMP + H2O → Adenosine + Phosphate  (cytosol)
   Genes: k141_16_101 or k141_61_17

90. Adenosine deaminase, EC 3.5.4.4
   Adenosine + H2O + H+ → Inosine + Ammonium  (cytosol)
   Genes: k141_16_51

91. Adenosine kinase, EC 2.7.1.20, 2.7.1.74
   Adenosine + ATP → ADP + AMP + H+  (cytosol)
   Genes: k141_11_27 or k141_14_103

92. Nucleoside-triphosphatase (GTP), EC 3.6.1.15, 3.6.1.5, 3.6.5.1, 3.6.5.2, 3.6.5.3, 3.6.5.4, 3.6.5.5, 3.6.5.6
   GTP + H2O → GDP + H+ + Phosphate  (cytosol)
   Genes: k141_16_126 or k141_16_13 or k141_16_41 or k141_71_154 or k141_74_184 or (k141_10_13 and k141_47_3 and k141_71_154 and k141_71_169)

93. Nucleoside triphosphate pyrophosphorylase (gtp), EC 3.6.1.-, 3.6.1.8, 3.6.1.9
   GTP + H2O → GMP + H+ + Diphosphate  (cytosol)
   Genes: k141_14_113 or k141_73_17

94. Nucleoside triphosphate pyrophosphorylase (atp), EC 3.6.1.8, 3.6.1.9
   ATP + H2O → AMP + H+ + Diphosphate  (cytosol)
   Genes: k141_73_17

95. Nucleoside triphosphate tripolyhydrolase
   GTP + H2O → Guanosine + Inorganic triphosphate  (cytosol)
   Genes: k141_31_46

96. Pyruvate kinase(2), EC 2.7.1.40
   H+ + Phosphoenolpyruvate + UDP → Pyruvate + UTP  (cytosol)
   Genes: k141_14_281

97. Pyruvate kinase(3), EC 2.7.1.40
   GDP + H+ + Phosphoenolpyruvate → GTP + Pyruvate  (cytosol)
   Genes: k141_14_281

98. Ribonucleoside-diphosphate reductase (ADP), EC 1.17.4.1
   ADP + Reduced thioredoxin → DADP + H2O + Oxidized thioredoxin  (cytosol)
   Genes: k141_16_56 or k141_17_10 or k141_56_223 or k141_67_28 or k141_68_16 or (k141_16_56 and k141_67_28) or (k141_56_223 and k141_67_28)

99. Deoxyadenylate kinase, EC 2.7.4.11, 2.7.4.13, 2.7.4.3
   ATP + DAMP ⇌ ADP + DADP  (cytosol)
   Genes: k141_11_27

100. Nucleoside-diphosphate kinase (ATP:dADP), EC 2.7.4.6
   ATP + DADP ⇌ ADP + DATP  (cytosol)
   Genes: k141_11_27 or k141_47_49

101. DATP amine hydrolysis (spontaneous)
   DATP + H2O + H+ → DITP(4-) + Ammonium  (cytosol)
   Genes: none (spontaneous)

102. Nucleoside-triphosphatase (dITP)
   DITP(4-) + H2O → DIDP; 2'-deoxyinosine-5'-diphosphate(3-) + H+ + Phosphate  (cytosol)
   Genes: k141_10_13

103. Nucleoside triphosphate pyrophosphorylase (ditp), EC 3.6.1.-, 3.6.1.66
   DITP(4-) + H2O → DIMP C10H12N4O7P + H+ + Diphosphate  (cytosol)
   Genes: k141_10_13 or k141_73_17

104. 5'-nucleotidase (dIMP)
   DIMP C10H12N4O7P + H2O → Deoxyinosine + Phosphate  (cytosol)

105. Nucleoside triphosphate pyrophosphorylase (datp), EC 3.6.1.19, 3.6.1.9
   DATP + H2O → DAMP + H+ + Diphosphate  (cytosol)
   Genes: k141_73_17

106. 5'-nucleotidase (dAMP), EC 3.1.3.5, 3.1.3.89
   DAMP + H2O → Deoxyadenosine + Phosphate  (cytosol)
   Genes: k141_16_101 or k141_18_3 or k141_61_17

107. Deoxyadenosine deaminase, EC 3.5.4.4
   Deoxyadenosine + H2O + H+ → Deoxyinosine + Ammonium  (cytosol)
   Genes: k141_16_51

108. Ribonucleoside-diphosphate reductase (GDP), EC 1.17.4.1
   GDP + Reduced thioredoxin → DGDP + H2O + Oxidized thioredoxin  (cytosol)
   Genes: k141_16_56 or k141_17_10 or k141_56_223 or k141_67_28 or k141_68_16 or (k141_16_56 and k141_67_28) or (k141_56_223 and k141_67_28)

109. Deoxyguanylate kinase (dGMP:ATP), EC 2.7.4.12, 2.7.4.13, 2.7.4.8
   ATP + DGMP ⇌ ADP + DGDP  (cytosol)
   Genes: k141_68_109

110. Nucleoside-diphosphate kinase (ATP:dGDP), EC 2.7.4.6
   ATP + DGDP ⇌ ADP + DGTP  (cytosol)
   Genes: k141_11_27 or k141_47_49

111. Nucleoside triphosphate pyrophosphorylase (dgtp), EC 3.6.1.-, 3.6.1.19, 3.6.1.9
   DGTP + H2O → DGMP + H+ + Diphosphate  (cytosol)
   Genes: k141_14_113 or k141_73_17

112. 5'-nucleotidase (dGMP), EC 3.1.3.5, 3.1.3.89
   DGMP + H2O → Deoxyguanosine + Phosphate  (cytosol)
   Genes: k141_16_101 or k141_61_17

113. Nucleoside triphosphate tripolyhydrolase, EC 3.1.5.1
   DGTP + H2O → Deoxyguanosine + Inorganic triphosphate  (cytosol)
   Genes: k141_31_46

114. Ribonucleoside-diphosphate reductase (UDP), EC 1.17.4.1
   Reduced thioredoxin + UDP → DUDP + H2O + Oxidized thioredoxin  (cytosol)
   Genes: k141_16_56 or k141_17_10 or k141_56_223 or k141_67_28 or k141_68_16 or (k141_16_56 and k141_67_28) or (k141_56_223 and k141_67_28)

115. Ribonucleoside triphosphate reductase  ATP, EC 1.17.4.2
   ATP + Reduced thioredoxin → DATP + H2O + Oxidized thioredoxin  (cytosol)
   Genes: k141_16_56 or k141_68_123 or k141_68_124

116. Ribonucleoside-triphosphate reductase (ATP) (flavodoxin)
   ATP + Flavodoxin (reduced) - obsolete → DATP + Flavodoxin (oxidized) - obsolete + H2O  (cytosol)
   Genes: k141_68_124 or (k141_61_25 and k141_68_124)

117. Ribonucleoside triphosphate reductase  GTP, EC 1.17.4.2
   GTP + Reduced thioredoxin → DGTP + H2O + Oxidized thioredoxin  (cytosol)
   Genes: k141_16_56 or k141_68_123 or k141_68_124

118. Ribonucleoside-triphosphate reductase (GTP) (flavodoxin)
   Flavodoxin (reduced) - obsolete + GTP → DGTP + Flavodoxin (oxidized) - obsolete + H2O  (cytosol)
   Genes: k141_68_124 or (k141_61_25 and k141_68_124)

Subsystem: Nucleotide Salvage Pathway